isoleucinedegradationI in an organism or community that the file does not name
Subsystem of PlantCoreMetabolism v1.3.0 (NAMlab/PlantEd), a genome-scale metabolic model of an organism or community that the file does not name. It holds 15 reactions.

- ILE + 2-KETOGLUTARATE ⇌ GLT + 2-KETO-3-METHYL-VALERATE in the plastid. BRANCHED-CHAINAMINOTRANSFERILEU-RXN:Branched-chain amino acid aminotransferase (EC 2.6.1.42), no gene assigned.
- 2-KETOGLUTARATE + ILE ⇌ GLT + 2-KETO-3-METHYL-VALERATE in the mitochondrion. BRANCHED-CHAINAMINOTRANSFERILEU-RXN:Branched-chain amino acid aminotransferase (EC 2.6.1.42), no gene assigned.
- CO-A + 2-KETO-3-METHYL-VALERATE + NAD → CARBON-DIOXIDE + 2-METHYL-BUTYRYL-COA + NADH in the mitochondrion. 2KETO-3METHYLVALERATE-RXN:NIL, no gene assigned.
- CPD-1083 + H2O → 2-METHYL-3-HYDROXY-BUTYRYL-COA in the mitochondrion. TIGLYLCOA-HYDROXY-RXN:Enoyl-CoA hydratase (EC 4.2.1.17), no gene assigned.
- 2-METHYL-ACETO-ACETYL-COA + CO-A → ACETYL-COA + PROPIONYL-COA in the mitochondrion. METHYLACETOACETYLCOATHIOL-RXN:Acetyl-CoA C-acyltransferase (EC 2.3.1.9), no gene assigned.
- ILE + 2-KETOGLUTARATE ⇌ GLT + 2-KETO-3-METHYL-VALERATE in the plastid. BRANCHED-CHAINAMINOTRANSFERILEU-RXN:Branched-chain amino acid aminotransferase (EC 2.6.1.42), no gene assigned.
- ILE + 2-KETOGLUTARATE ⇌ GLT + 2-KETO-3-METHYL-VALERATE in the mitochondrion. BRANCHED-CHAINAMINOTRANSFERILEU-RXN:Branched-chain amino acid aminotransferase (EC 2.6.1.42), no gene assigned.
- CO-A + 2-KETO-3-METHYL-VALERATE + NAD → 2-METHYL-BUTYRYL-COA + CARBON-DIOXIDE + NADH in the mitochondrion. 2KETO-3METHYLVALERATE-RXN:NIL, no gene assigned.
- CPD-1083 + H2O → 2-METHYL-3-HYDROXY-BUTYRYL-COA in the mitochondrion. TIGLYLCOA-HYDROXY-RXN:Enoyl-CoA hydratase (EC 4.2.1.17), no gene assigned.
- 2-METHYL-ACETO-ACETYL-COA + CO-A → ACETYL-COA + PROPIONYL-COA in the mitochondrion. METHYLACETOACETYLCOATHIOL-RXN:Acetyl-CoA C-acyltransferase (EC 2.3.1.9), no gene assigned.
- ILE + 2-KETOGLUTARATE ⇌ GLT + 2-KETO-3-METHYL-VALERATE in the plastid. BRANCHED-CHAINAMINOTRANSFERILEU-RXN:Branched-chain amino acid aminotransferase (EC 2.6.1.42), no gene assigned.
- ILE + 2-KETOGLUTARATE ⇌ GLT + 2-KETO-3-METHYL-VALERATE in the mitochondrion. BRANCHED-CHAINAMINOTRANSFERILEU-RXN:Branched-chain amino acid aminotransferase (EC 2.6.1.42), no gene assigned.
- CO-A + 2-KETO-3-METHYL-VALERATE + NAD → 2-METHYL-BUTYRYL-COA + CARBON-DIOXIDE + NADH in the mitochondrion. 2KETO-3METHYLVALERATE-RXN:NIL, no gene assigned.
- CPD-1083 + H2O → 2-METHYL-3-HYDROXY-BUTYRYL-COA in the mitochondrion. TIGLYLCOA-HYDROXY-RXN:Enoyl-CoA hydratase (EC 4.2.1.17), no gene assigned.
- 2-METHYL-ACETO-ACETYL-COA + CO-A → ACETYL-COA + PROPIONYL-COA in the mitochondrion. METHYLACETOACETYLCOATHIOL-RXN:Acetyl-CoA C-acyltransferase (EC 2.3.1.9), no gene assigned.